# Cardiolipin Biosynthesis CL(14:0/14:1(9Z)/16:0/26:0) (PW008551)

Organism: Saccharomyces cerevisiae S288C
Source: YMDB

## Reactions of these enzymes among the pathway's metabolites
1. PA(14:0/14:1(9Z)) + Hydrogen Ion + Cytidine triphosphate => Pyrophosphate + CDP-DG(14:0/14:1(9Z)); enzyme: Phosphatidate cytidylyltransferase (CDS1), Phosphatidate cytidylyltransferase, mitochondrial (TAM41)
2. CDP-DG(14:0/14:1(9Z)) + Glycerol 3-phosphate => PGP(16:0/16:0) + Hydrogen Ion + Cytidine monophosphate; enzyme: CDP-diacylglycerol--glycerol-3-phosphate 3-phosphatidyltransferase (PGS1)
3. PGP(16:0/16:0) + water => phosphate + PG(16:0/16:0); enzyme: Phosphatidylglycerophosphatase GEP4, mitochondrial (GEP4)
4. PG(16:0/16:0) + CDP-DG(16:0/26:0) => Cytidine monophosphate + Hydrogen Ion + CL(14:0/14:1(9Z)/16:0/26:0); enzyme: Cardiolipin synthase (CRD1)
5. CL(14:0/14:1(9Z)/16:0/26:0) => 1-MLCL(0:0/14:0/14:1(9Z)/16:0); enzyme: Cld1p (N1P9W4)
6. 2-MLCL(14:0/14:1(9Z)/16:0/0:0) => CL(14:0/14:1(9Z)/16:0/26:0); enzyme: Taz1p (N1NWI7)

## Proteins
Probable 1-acyl-sn-glycerol-3-phosphate acyltransferase (SLC1, YDL052C, P33333); Glycerol-3-phosphate O-acyltransferase 1 (GPT1, YBL011W, P32784); Glycerol-3-phosphate O-acyltransferase 2 (GPT2, YKR067W, P36148); Lysophospholipid acyltransferase (ALE1, YOR175C, Q08548); CDP-diacylglycerol--glycerol-3-phosphate 3-phosphatidyltransferase (PGS1, YCL004W, P25578); Phosphatidate cytidylyltransferase (CDS1, YBR029C, P38221); Cardiolipin synthase (CRD1, YDL142C, Q07560); Lipase 5 (TGL5, YOR081C, Q12043); Lipase 4 (TGL4, YKR089C, P36165); Phosphatidylglycerophosphatase GEP4, mitochondrial (GEP4, YHR100C, P38812); Taz1p (N1NWI7); Cld1p (N1P9W4); Mitochondrial distribution and morphology protein 35 (MDM35, YKL053C-A, O60200); Mitochondrial distribution and morphology protein 10 (MDM10, YAL010C, P18409); Maintenance of mitochondrial morphology protein 1 (MMM1, YLL006W, P41800); Mitochondrial distribution and morphology protein 34 (MDM34, YGL219C, P53083); Phosphatidate cytidylyltransferase, mitochondrial (TAM41, YGR046W, P53230); Protein UPS1, mitochondrial (UPS1, YLR193C, Q05776); Lysophosphatidic acid:oleoyl-CoA acyltransferase 1 (LOA1, YPR139C, Q06508); Mitochondrial distribution and morphology protein 12 (MDM12, YOL009C, Q92328)

## Metabolites
Coenzyme A; Glycerol 3-phosphate; Pyrophosphate; LPA(16:0/0:0); Cytidine triphosphate; Palmityl-CoA; Dihydroxyacetone phosphate; Cytidine monophosphate; NADPH; NADP; hexadec-2-enoyl-CoA; palmitoyl-CoA; hydron; water; phosphate; PA(16:0/16:1(9Z)); CL(14:0/14:1(9Z)/16:0/26:0); 1-MLCL(0:0/14:0/14:1(9Z)/16:0); 2-MLCL(14:0/14:1(9Z)/16:0/0:0); CDP-DG(14:0/14:1(9Z)); CDP-DG(16:0/26:0); PA(14:0/14:1(9Z)); PGP(16:0/16:0); PG(16:0/16:0); Glycerone phosphate